AGORA2 Cronobacter sakazakii ES713: Transport, periplasmatic (part 1 of 2)
Organism: Cronobacter sakazakii ES713
409 reactions.

1. (S)-propane-1,2-diol diffusion extracellular to periplasm
   (S)-propane-1,2-diol [extracellular space] <=> (S)-propane-1,2-diol [periplasm]

2. S-Propane-1,2-diol facilitated transport, periplasmatic
   (S)-propane-1,2-diol [periplasm] <=> (S)-propane-1,2-diol [cytosol]

3. 2-Dehydro-3-deoxy-D-gluconate diffusion extracellular to periplasm
   2-Dehydro-3-deoxy-D-gluconate [extracellular space] <=> 2-Dehydro-3-deoxy-D-gluconate [periplasm]

4. 2-dehydro-3-deoxy-D-gluconate transport via proton symport, reversible, periplasmatic
   2-Dehydro-3-deoxy-D-gluconate [periplasm] + proton [periplasm] <=> 2-Dehydro-3-deoxy-D-gluconate [cytosol] + proton [cytosol]

5. 2-Demethylmenaquinone 8 diffusion extracellular to periplasm
   2-Demethylmenaquinone 8 [extracellular space] <=> 2-Demethylmenaquinone 8 [periplasm]

6. 2-Demethylmenaquinone 8 uptake via ABC transporter, periplasmatic
   2-Demethylmenaquinone 8 [periplasm] + ATP [cytosol] + Water [cytosol] => 2-Demethylmenaquinone 8 [cytosol] + ADP [cytosol] + proton [cytosol] + hydrogenphosphate [cytosol]

7. 2-Hydroxyphenylacetate diffusion extracellular to periplasm
   2-Hydroxyphenylacetate [extracellular space] <=> 2-Hydroxyphenylacetate [periplasm]

8. 2-Hydroxyphenylacetate transport in via proton symport reversible, periplasmatic
   2-Hydroxyphenylacetate [periplasm] + proton [periplasm] <=> 2-Hydroxyphenylacetate [cytosol] + proton [cytosol]

9. L-dopa diffusion extracellular to periplasm
   L-dopa [extracellular space] <=> L-dopa [periplasm]

10. L-Dopa/Dopamine antiport, periplasmatic
   L-dopa [periplasm] + Dopamine [cytosol] <=> L-dopa [cytosol] + Dopamine [periplasm]

11. Dopamine diffusion extracellular to periplasm
   Dopamine [extracellular space] <=> Dopamine [periplasm]

12. 4-Aminobutanoate diffusion extracellular to periplasm
   4-Aminobutanoate [extracellular space] <=> 4-Aminobutanoate [periplasm]

13. Transport of 4-Aminobutyrate  via Proton Symport, Reversible, periplasmatic
   4-Aminobutanoate [periplasm] + proton [periplasm] <=> 4-Aminobutanoate [cytosol] + proton [cytosol]

14. 5-aminosalicylic acid (Mesalamine) diffusion extracellular to periplasm
   5-Aminosalicylic Acid (Mesalamine) [extracellular space] <=> 5-Aminosalicylic Acid (Mesalamine) [periplasm]

15. 5-aminosalicylic acid permease, periplasmatic
   5-Aminosalicylic Acid (Mesalamine) [periplasm] <=> 5-Aminosalicylic Acid (Mesalamine) [cytosol]

16. 5-Fluorouracil diffusion extracellular to periplasm
   5-Fluorouracil [extracellular space] <=> 5-Fluorouracil [periplasm]

17. 5-Fluorouracil transport via Faciliated Diffusion, periplasmatic
   5-Fluorouracil [periplasm] <=> 5-Fluorouracil [cytosol]

18. 7-Aminoclonazepam diffusion extracellular to periplasm
   7-Aminoclonazepam [extracellular space] <=> 7-Aminoclonazepam [periplasm]

19. 7-Aminoclonazepam transport, reversible, hypothetical reaction, periplasmatic
   7-Aminoclonazepam [periplasm] <=> 7-Aminoclonazepam [cytosol]

20. N-Acetyl-5-Aminosalicylic Acid permease, periplasmatic
   N-Acetyl-5-Aminosalicylic Acid [cytosol] <=> N-Acetyl-5-Aminosalicylic Acid [periplasm]

21. N-Acetyl-5-Aminosalicylic Acid diffusion extracellular to periplasm
   N-Acetyl-5-Aminosalicylic Acid [extracellular space] <=> N-Acetyl-5-Aminosalicylic Acid [periplasm]

22. acetaldehyde diffusion extracellular to periplasm
   Acetaldehyde [extracellular space] <=> Acetaldehyde [periplasm]

23. Acetaldehyde Reversible Transport, periplasmatic
   Acetaldehyde [periplasm] <=> Acetaldehyde [cytosol]

24. N-acetyl-D-glucosamine diffusion extracellular to periplasm
   N-acetyl-D-glucosamine [extracellular space] <=> N-acetyl-D-glucosamine [periplasm]

25. N-acetylglucosamine transport via proton symport irreversible, periplasmatic
   N-acetyl-D-glucosamine [periplasm] + proton [periplasm] => N-acetyl-D-glucosamine [cytosol] + proton [cytosol]

26. N-Acetyl-D-glucosamine transport via PEP:Pyr PTS, periplasmatic
   N-acetyl-D-glucosamine [periplasm] + Phosphoenolpyruvate [cytosol] => N-acetyl-D-glucosamine 6-phosphate(2-) [cytosol] + Pyruvate [cytosol]

27. Transport of Pyruvate Reversible via Proton Symport, periplasmatic
   proton [periplasm] + Pyruvate [periplasm] <=> proton [cytosol] + Pyruvate [cytosol]

28. N-Acetylisoniazid permease, periplasmatic
   N-Acetylisoniazid [cytosol] <=> N-Acetylisoniazid [periplasm]

29. N-Acetylisoniazid diffusion extracellular to periplasm
   N-Acetylisoniazid [extracellular space] <=> N-Acetylisoniazid [periplasm]

30. N-acetylneuraminate diffusion extracellular to periplasm
   N-acetylneuraminate [extracellular space] <=> N-acetylneuraminate [periplasm]

31. N-acetylneuraminic acid uptake via ABC transporter, periplasmatic
   N-acetylneuraminate [periplasm] + ATP [cytosol] + Water [cytosol] => N-acetylneuraminate [cytosol] + ADP [cytosol] + proton [cytosol] + hydrogenphosphate [cytosol]

32. (R)-Acetoin diffusion extracellular to periplasm
   (R)-Acetoin [extracellular space] <=> (R)-Acetoin [periplasm]

33. R acetoin diffusion, periplasmatic
   (R)-Acetoin [periplasm] <=> (R)-Acetoin [cytosol]

34. acetate diffusion extracellular to periplasm
   Acetate [extracellular space] <=> Acetate [periplasm]

35. acetate transporter, periplasmatic
   Acetate [periplasm] <=> Acetate [cytosol]

36. Adenosylcobalamin diffusion extracellular to periplasm
   Adenosylcobalamin [extracellular space] <=> Adenosylcobalamin [periplasm]

37. Adenosylcobalamin transport via ABC system, periplasmatic
   Adenosylcobalamin [periplasm] + ATP [cytosol] + Water [cytosol] => Adenosylcobalamin [cytosol] + ADP [cytosol] + proton [cytosol] + hydrogenphosphate [cytosol]

38. L-alanyl-L-aspartate diffusion extracellular to periplasm
   L-alanyl-L-aspartate [extracellular space] <=> L-alanyl-L-aspartate [periplasm]

39. L-alanyl-L-aspartate transport via ABC system, periplasmatic
   L-alanyl-L-aspartate [periplasm] + ATP [cytosol] + Water [cytosol] => ADP [cytosol] + L-alanyl-L-aspartate [cytosol] + proton [cytosol] + hydrogenphosphate [cytosol]

40. L-alanyl-L-glutamine diffusion extracellular to periplasm
   L-alanyl-L-glutamine [extracellular space] <=> L-alanyl-L-glutamine [periplasm]

41. L-alanyl-L-glutamine transport via ABC system, periplasmatic
   L-alanyl-L-glutamine [periplasm] + ATP [cytosol] + Water [cytosol] => ADP [cytosol] + L-alanyl-L-glutamine [cytosol] + proton [cytosol] + hydrogenphosphate [cytosol]

42. L-alanyl-L-glutamate diffusion extracellular to periplasm
   L-alanyl-L-glutamate [extracellular space] <=> L-alanyl-L-glutamate [periplasm]

43. L-alanyl-L-glutamate transport via ABC system, periplasmatic
   L-alanyl-L-glutamate [periplasm] + ATP [cytosol] + Water [cytosol] => ADP [cytosol] + L-alanyl-L-glutamate [cytosol] + proton [cytosol] + hydrogenphosphate [cytosol]

44. L-alanylglycine diffusion extracellular to periplasm
   L-alanylglycine [extracellular space] <=> L-alanylglycine [periplasm]

45. L-alanylglycine transport via ABC system, periplasmatic
   L-alanylglycine [periplasm] + ATP [cytosol] + Water [cytosol] => ADP [cytosol] + L-alanylglycine [cytosol] + proton [cytosol] + hydrogenphosphate [cytosol]

46. L-alanyl-L-histidine diffusion extracellular to periplasm
   L-alanyl-L-histidine [extracellular space] <=> L-alanyl-L-histidine [periplasm]

47. L-alanyl-L-histidine transport via ABC system, periplasmatic
   L-alanyl-L-histidine [periplasm] + ATP [cytosol] + Water [cytosol] => ADP [cytosol] + L-alanyl-L-histidine [cytosol] + proton [cytosol] + hydrogenphosphate [cytosol]

48. L-alanyl-L-leucine diffusion extracellular to periplasm
   L-alanyl-L-leucine [extracellular space] <=> L-alanyl-L-leucine [periplasm]

49. L-alanyl-L-leucine transport via ABC system, periplasmatic
   L-alanyl-L-leucine [periplasm] + ATP [cytosol] + Water [cytosol] => ADP [cytosol] + L-alanyl-L-leucine [cytosol] + proton [cytosol] + hydrogenphosphate [cytosol]

50. L-alanyl-L-threonine diffusion extracellular to periplasm
   L-alanyl-L-threonine [extracellular space] <=> L-alanyl-L-threonine [periplasm]

51. L-alanyl-L-threonine transport via ABC system, periplasmatic
   L-alanyl-L-threonine [periplasm] + ATP [cytosol] + Water [cytosol] => ADP [cytosol] + L-alanyl-L-threonine [cytosol] + proton [cytosol] + hydrogenphosphate [cytosol]

52. D-alanine diffusion extracellular to periplasm
   D-alanine [extracellular space] <=> D-alanine [periplasm]

53. D-Alanine Transport via Proton Symport, periplasmatic
   D-alanine [periplasm] + proton [periplasm] <=> D-alanine [cytosol] + proton [cytosol]

54. L-alanine diffusion extracellular to periplasm
   L-alanine [extracellular space] <=> L-alanine [periplasm]

55. Transport of Alanine via Pat4, periplasmatic
   L-alanine [periplasm] <=> L-alanine [cytosol]

56. L-alanine transport in via proton symport, periplasmatic
   L-alanine [periplasm] + proton [periplasm] => L-alanine [cytosol] + proton [cytosol]

57. 7-Amino Nitrozepam diffusion extracellular to periplasm
   7-Amino Nitrozepam [extracellular space] <=> 7-Amino Nitrozepam [periplasm]

58. 7-Amino Nitrozepam transport, reversible, hypothetical reaction, periplasmatic
   7-Amino Nitrozepam [periplasm] <=> 7-Amino Nitrozepam [cytosol]

59. Arabinotriose diffusion extracellular to periplasm
   Arabinotriose [extracellular space] <=> Arabinotriose [periplasm]

60. L-arabinose diffusion extracellular to periplasm
   L-arabinose [extracellular space] <=> L-arabinose [periplasm]

61. L-arabinose transport via ABC system, periplasmatic, EC 3.6.3.17
   L-arabinose [periplasm] + ATP [cytosol] + Water [cytosol] => ADP [cytosol] + L-arabinose [cytosol] + proton [cytosol] + hydrogenphosphate [cytosol]

62. L-arabinose transport via proton symport, periplasmatic
   L-arabinose [periplasm] + proton [periplasm] <=> L-arabinose [cytosol] + proton [cytosol]

63. Arbutin diffusion extracellular to periplasm
   Arbutin [extracellular space] <=> Arbutin [periplasm]

64. arbutin transport via PEP:Pyr PTS, periplasmatic
   Arbutin [periplasm] + Phosphoenolpyruvate [cytosol] => Arbutin 6-phosphate [cytosol] + Pyruvate [cytosol]

65. L-arginine diffusion extracellular to periplasm
   L-arginine [extracellular space] <=> L-arginine [periplasm]

66. Y+Lat2 Utilized Transport, periplasmatic
   L-arginine [periplasm] + Ornithine [cytosol] <=> L-arginine [cytosol] + Ornithine [periplasm]

67. ornithine transport via ABC system, periplasmatic, EC 3.6.3.21
   ATP [cytosol] + Water [cytosol] + Ornithine [periplasm] => ADP [cytosol] + proton [cytosol] + Ornithine [cytosol] + hydrogenphosphate [cytosol]

68. putrescine/ornithine antiporter, periplasmatic
   Ornithine [cytosol] + Putrescine [periplasm] <=> Ornithine [periplasm] + Putrescine [cytosol]

69. Ornithine diffusion extracellular to periplasm
   Ornithine [extracellular space] <=> Ornithine [periplasm]

70. arsenite diffusion extracellular to periplasm
   arsenite [extracellular space] <=> arsenite [periplasm]

71. arsenite transport via diffusion, periplasmatic
   arsenite [periplasm] <=> arsenite [cytosol]

72. arsenate diffusion extracellular to periplasm
   arsenate [extracellular space] <=> arsenate [periplasm]

73. Arsenate transport via permease, periplasmatic
   arsenate [periplasm] <=> arsenate [cytosol]

74. L-aspartate diffusion extracellular to periplasm
   L-aspartate [extracellular space] <=> L-aspartate [periplasm]

75. L-aspartate transport via ABC system, periplasmatic, EC 3.6.3.21
   L-aspartate [periplasm] + ATP [cytosol] + Water [cytosol] => ADP [cytosol] + L-aspartate [cytosol] + proton [cytosol] + hydrogenphosphate [cytosol]

76. Aspartate transport via proton symport (2 H) irreversible, periplasmatic
   L-aspartate [periplasm] + 2 proton [periplasm] => L-aspartate [cytosol] + 2 proton [cytosol]

77. L-asparate transport via proton symport (3 H), periplasmatic
   L-aspartate [periplasm] + 3 proton [periplasm] => L-aspartate [cytosol] + 3 proton [cytosol]

78. L-aspartate transport in via proton symport, periplasmatic
   L-aspartate [periplasm] + proton [periplasm] => L-aspartate [cytosol] + proton [cytosol]

79. butanesulfonate diffusion extracellular to periplasm
   butanesulfonate [extracellular space] <=> butanesulfonate [periplasm]

80. butanesulfonate transport via ABC system, periplasmatic
   ATP [cytosol] + butanesulfonate [periplasm] + Water [cytosol] => ADP [cytosol] + butanesulfonate [cytosol] + proton [cytosol] + hydrogenphosphate [cytosol]

81. chenodeoxycholate diffusion extracellular to periplasm
   chenodeoxycholate [extracellular space] <=> chenodeoxycholate [periplasm]

82. calcium(2+) diffusion extracellular to periplasm, EC 3.6.3.8
   calcium(2+) [extracellular space] <=> calcium(2+) [periplasm]

83. Calcium transport via proton antiport, irreversible, periplasmatic
   calcium(2+) [periplasm] + proton [cytosol] => calcium(2+) [cytosol] + proton [periplasm]

84. Cob(I)alamin diffusion extracellular to periplasm
   Cob(I)alamin [extracellular space] <=> Cob(I)alamin [periplasm]

85. Cob(1)alamin transport via ABC system, periplasmatic, EC 3.6.3.33
   ATP [cytosol] + Cob(I)alamin [periplasm] + Water [cytosol] => ADP [cytosol] + Cob(I)alamin [cytosol] + proton [cytosol] + hydrogenphosphate [cytosol]

86. Cob(II)alamin diffusion extracellular to periplasm
   Cob(II)alamin [extracellular space] <=> Cob(II)alamin [periplasm]

87. Cob(II)alamin transport via ABC system, periplasmatic
   ATP [cytosol] + Cob(II)alamin [periplasm] + Water [cytosol] => ADP [cytosol] + Cob(II)alamin [cytosol] + proton [cytosol] + hydrogenphosphate [cytosol]

88. cadmium transport out via ABC system, periplasmatic
   ATP [cytosol] + Cadmium [cytosol] + Water [cytosol] => ADP [cytosol] + Cadmium [periplasm] + proton [cytosol] + hydrogenphosphate [cytosol]

89. cadmium transport out via antiport, reversible, periplasmatic
   Cadmium [cytosol] + proton [periplasm] + potassium [periplasm] <=> Cadmium [periplasm] + proton [cytosol] + potassium [cytosol]

90. Cadmium diffusion extracellular to periplasm
   Cadmium [extracellular space] <=> Cadmium [periplasm]

91. potassium transport via uniport reversible (facilitated diffusion), periplasmatic
   potassium [periplasm] <=> potassium [cytosol]

92. potassium proton antiporter irreversible, periplasmatic
   proton [periplasm] + potassium [cytosol] => proton [cytosol] + potassium [periplasm]

93. potassium diffusion extracellular to periplasm
   potassium [extracellular space] <=> potassium [periplasm]

94. ZN2t4, periplasmatic
   proton [periplasm] + potassium [periplasm] + Zinc [cytosol] <=> proton [cytosol] + potassium [cytosol] + Zinc [periplasm]

95. Zinc diffusion extracellular to periplasm
   Zinc [extracellular space] <=> Zinc [periplasm]

96. zinc transport via ABC system, periplasmatic, EC 3.6.3.5
   ATP [cytosol] + Water [cytosol] + Zinc [periplasm] => ADP [cytosol] + proton [cytosol] + hydrogenphosphate [cytosol] + Zinc [cytosol]

97. cellobiose diffusion extracellular to periplasm
   cellobiose [extracellular space] <=> cellobiose [periplasm]

98. cellobiose transport via PEPPyr PTS, periplasmatic
   cellobiose [periplasm] + Phosphoenolpyruvate [cytosol] => 6-Phospho-beta-D-glucosyl-(1,4)-D-glucose [cytosol] + Pyruvate [cytosol]

99. L-cysteinylglycine diffusion extracellular to periplasm
   L-cysteinylglycine [extracellular space] <=> L-cysteinylglycine [periplasm]

100. L-cysteinylglycine transport via ABC system, periplasmatic
   ATP [cytosol] + L-cysteinylglycine [periplasm] + Water [cytosol] => ADP [cytosol] + L-cysteinylglycine [cytosol] + proton [cytosol] + hydrogenphosphate [cytosol]

101. Chloramphenicol diffusion extracellular to periplasm
   Chloramphenicol [extracellular space] <=> Chloramphenicol [periplasm]

102. Chloramphenicol transport, reversible, hypothetical reaction, periplasmatic
   Chloramphenicol [periplasm] <=> Chloramphenicol [cytosol]

103. Cholate diffusion extracellular to periplasm
   Cholate [extracellular space] <=> Cholate [periplasm]

104. Citrate diffusion extracellular to periplasm
   Citrate [extracellular space] <=> Citrate [periplasm]

105. iron (III) dicitrate transport via ABC system, periplasmatic
   ATP [cytosol] + 2 Citrate [periplasm] + Fe3+ [periplasm] + Water [cytosol] => ADP [cytosol] + 2 Citrate [cytosol] + Fe3+ [cytosol] + proton [cytosol] + hydrogenphosphate [cytosol]

106. Chloride diffusion extracellular to periplasm
   Chloride [extracellular space] <=> Chloride [periplasm]

107. Major Facilitator(MFS) TCDB:2.A.1.14.6, periplasmatic
   Chloride [periplasm] <=> Chloride [cytosol]

108. carbon dioxide diffusion extracellular to periplasm
   Carbon dioxide [extracellular space] <=> Carbon dioxide [periplasm]

109. CO2 Transporter via Diffusion, periplasmatic
   Carbon dioxide [periplasm] <=> Carbon dioxide [cytosol]

110. Co2+ diffusion extracellular to periplasm
   Co2+ [extracellular space] <=> Co2+ [periplasm]

111. cobalt transport in/out via permease (no H+), periplasmatic
   Co2+ [cytosol] <=> Co2+ [periplasm]

112. cytosine diffusion extracellular to periplasm
   cytosine [extracellular space] <=> cytosine [periplasm]

113. cytosine transport in via proton symport, periplasmatic
   cytosine [periplasm] + proton [periplasm] => cytosine [cytosol] + proton [cytosol]

114. Cu2+ diffusion extracellular to periplasm
   Cu2+ [extracellular space] <=> Cu2+ [periplasm]

115. Copper transport via ABC system, periplasmatic
   ATP [cytosol] + Cu2+ [periplasm] + Water [cytosol] => ADP [cytosol] + Cu2+ [cytosol] + proton [cytosol] + hydrogenphosphate [cytosol]

116. Copper export via ATPase, periplasmatic
   ATP [cytosol] + Cu2+ [cytosol] + Water [cytosol] => ADP [cytosol] + Cu2+ [periplasm] + proton [cytosol] + hydrogenphosphate [cytosol]

117. Clonazepam diffusion extracellular to periplasm
   Clonazepam [extracellular space] <=> Clonazepam [periplasm]

118. Clonazepam transport, reversible, hypothetical reaction, periplasmatic
   Clonazepam [periplasm] <=> Clonazepam [cytosol]

119. diacetyl transport out via proton antiport, periplasmatic
   Diacetyl [cytosol] + proton [periplasm] => Diacetyl [periplasm] + proton [cytosol]

120. Diacetyl diffusion extracellular to periplasm
   Diacetyl [extracellular space] <=> Diacetyl [periplasm]

121. deoxycholic acid diffusion extracellular to periplasm
   deoxycholic acid [extracellular space] <=> deoxycholic acid [periplasm]

122. laurate diffusion extracellular to periplasm
   laurate [extracellular space] <=> laurate [periplasm]

123. Fatty acid (dodecanoate) transport via facilitated irreversible diffusion, periplasmatic
   laurate [periplasm] <=> laurate [cytosol]

124. Gemcitabine diffusion extracellular to periplasm
   Gemcitabine [extracellular space] <=> Gemcitabine [periplasm]

125. Cytidine Deaminase (Gemcitabine), periplasmatic
   Gemcitabine + Water + proton => 2,2-Difluorodeoxyuridine + Ammonium  (periplasm)

126. 2,2-Difluorodeoxyuridine diffusion extracellular to periplasm
   2,2-Difluorodeoxyuridine [extracellular space] <=> 2,2-Difluorodeoxyuridine [periplasm]

127. glycochenodeoxycholate diffusion extracellular to periplasm
   glycochenodeoxycholate [extracellular space] <=> glycochenodeoxycholate [periplasm]

128. Dimethyl sulfoxide diffusion extracellular to periplasm
   Dimethyl sulfoxide [extracellular space] <=> Dimethyl sulfoxide [periplasm]

129. Dimethyl sulfide diffusion extracellular to periplasm
   Dimethyl sulfide [extracellular space] <=> Dimethyl sulfide [periplasm]

130. 2-deoxy-D-ribose diffusion extracellular to periplasm
   2-deoxy-D-ribose [extracellular space] <=> 2-deoxy-D-ribose [periplasm]

131. Deoxyribose transport via ABC system, periplasmatic
   ATP [cytosol] + 2-deoxy-D-ribose [periplasm] + Water [cytosol] => ADP [cytosol] + 2-deoxy-D-ribose [cytosol] + proton [cytosol] + hydrogenphosphate [cytosol]

132. ethanesulfonate diffusion extracellular to periplasm
   ethanesulfonate [extracellular space] <=> ethanesulfonate [periplasm]

133. ethanesulfonate transport via ABC system, periplasmatic
   ATP [cytosol] + ethanesulfonate [periplasm] + Water [cytosol] => ADP [cytosol] + ethanesulfonate [cytosol] + proton [cytosol] + hydrogenphosphate [cytosol]

134. ethanol diffusion extracellular to periplasm
   Ethanol [extracellular space] <=> Ethanol [periplasm]

135. ethanol reversible transport via proton symport, periplasmatic
   Ethanol [periplasm] + proton [periplasm] <=> Ethanol [cytosol] + proton [cytosol]

136. 5-Fluorocytosine diffusion extracellular to periplasm
   5-Fluorocytosine [extracellular space] <=> 5-Fluorocytosine [periplasm]

137. 5-fluorocytosine transport via Faciliated Diffusion, periplasmatic
   5-Fluorocytosine [periplasm] <=> 5-Fluorocytosine [cytosol]

138. Fe2+ diffusion extracellular to periplasm
   Fe2+ [extracellular space] <=> Fe2+ [periplasm]

139. iron (II) transport via ABC system, periplasmatic
   ATP [cytosol] + Fe2+ [periplasm] + Water [cytosol] => ADP [cytosol] + Fe2+ [cytosol] + proton [cytosol] + hydrogenphosphate [cytosol]

140. Fe3+ diffusion extracellular to periplasm
   Fe3+ [extracellular space] <=> Fe3+ [periplasm]

141. iron (III) transport via ABC system, periplasmatic, EC 3.6.3.30
   ATP [cytosol] + Fe3+ [periplasm] + Water [cytosol] => ADP [cytosol] + Fe3+ [cytosol] + proton [cytosol] + hydrogenphosphate [cytosol]

142. iron III transport, periplasmatic
   Fe3+ [periplasm] => Fe3+ [cytosol]

143. Ferrichrome diffusion extracellular to periplasm
   Ferrichrome [extracellular space] <=> Ferrichrome [periplasm]

144. Ferrichrome transport via ABC module, periplasmatic, EC 3.6.3.34
   ATP [cytosol] + Ferrichrome [periplasm] + Water [cytosol] => ADP [cytosol] + Ferrichrome [cytosol] + proton [cytosol] + hydrogenphosphate [cytosol]

145. Formate diffusion extracellular to periplasm
   Formate [extracellular space] <=> Formate [periplasm]

146. formate transport in via proton symport, periplasmatic
   Formate [periplasm] + proton [periplasm] <=> Formate [cytosol] + proton [cytosol]

147. D-Fructose diffusion extracellular to periplasm
   D-Fructose [extracellular space] <=> D-Fructose [periplasm]

148. D-fructose transport via PEP:Pyr PTS, periplasmatic
   D-Fructose [periplasm] + Phosphoenolpyruvate [cytosol] => D-Fructose 1-phosphate [cytosol] + Pyruvate [cytosol]

149. Transport of D-Fructose via Uniport, periplasmatic
   D-Fructose [periplasm] <=> D-Fructose [cytosol]

150. Fumarate diffusion extracellular to periplasm
   Fumarate [extracellular space] <=> Fumarate [periplasm]

151. Fumarate transport via proton symport (2 H), periplasmatic
   Fumarate [periplasm] + 2 proton [periplasm] => Fumarate [cytosol] + 2 proton [cytosol]

152. fumarate reversible transport via symport, periplasmatic
   Fumarate [periplasm] + proton [periplasm] <=> Fumarate [cytosol] + proton [cytosol]

153. D-Galactonate diffusion extracellular to periplasm
   D-Galactonate [extracellular space] <=> D-Galactonate [periplasm]

154. D-galactonate transport via proton symport, reversible, periplasmatic
   D-Galactonate [periplasm] + proton [periplasm] <=> D-Galactonate [cytosol] + proton [cytosol]

155. D-Galactarate diffusion extracellular to periplasm
   D-Galactarate [extracellular space] <=> D-Galactarate [periplasm]

156. galactarate transport in via proton symport, periplasmatic
   D-Galactarate [periplasm] + proton [periplasm] <=> D-Galactarate [cytosol] + proton [cytosol]

157. galactitol diffusion extracellular to periplasm
   galactitol [extracellular space] <=> galactitol [periplasm]

158. Galactitol transport via PEP:Pyr PTS, periplasmatic
   galactitol [periplasm] + Phosphoenolpyruvate [cytosol] => Galactitol 1-phosphate [cytosol] + Pyruvate [cytosol]

159. galacturonate transport in via proton symport, periplasmatic
   D-Galacturonate [cytosol] + proton [cytosol] <=> D-Galacturonate [periplasm] + proton [periplasm]

160. D-Galacturonate diffusion extracellular to periplasm
   D-Galacturonate [extracellular space] <=> D-Galacturonate [periplasm]

161. D-Galactose diffusion extracellular to periplasm
   D-Galactose [extracellular space] <=> D-Galactose [periplasm]

162. D-galactose transport via ABC system, periplasmatic, EC 3.6.3.17
   ATP [cytosol] + D-Galactose [periplasm] + Water [cytosol] => ADP [cytosol] + D-Galactose [cytosol] + proton [cytosol] + hydrogenphosphate [cytosol]

163. Galactose Transport (Uniport), periplasmatic
   D-Galactose [periplasm] <=> D-Galactose [cytosol]

164. D-Galactose Transport via Proton Symport, periplasmatic
   D-Galactose [periplasm] + 2 proton [periplasm] => D-Galactose [cytosol] + 2 proton [cytosol]

165. D-Glucosamine diffusion extracellular to periplasm
   D-Glucosamine [extracellular space] <=> D-Glucosamine [periplasm]

166. D-glucosamine transport via PEP:Pyr PTS, periplasmatic
   D-Glucosamine [periplasm] + Phosphoenolpyruvate [cytosol] => D-Glucosamine 6-phosphate [cytosol] + Pyruvate [cytosol]

167. glucosamine transport (proton symport), periplasmatic
   D-Glucosamine [periplasm] + proton [periplasm] <=> D-Glucosamine [cytosol] + proton [cytosol]

168. glycolaldehyde diffusion extracellular to periplasm
   glycolaldehyde [extracellular space] <=> glycolaldehyde [periplasm]

169. Glycoaldehydye reversible transport, periplasmatic
   glycolaldehyde [periplasm] <=> glycolaldehyde [cytosol]

170. Glycocholate diffusion extracellular to periplasm
   glycocholate [extracellular space] <=> glycocholate [periplasm]

171. D-gluconate diffusion extracellular to periplasm
   D-gluconate [extracellular space] <=> D-gluconate [periplasm]

172. D-gluconate transport via proton symport, reversible, periplasmatic
   D-gluconate [periplasm] + proton [periplasm] <=> D-gluconate [cytosol] + proton [cytosol]

173. D-glucarate(2-) diffusion extracellular to periplasm
   D-glucarate(2-) [extracellular space] <=> D-glucarate(2-) [periplasm]

174. glucarate transport in via proton symport, periplasmatic
   D-glucarate(2-) [periplasm] + proton [periplasm] <=> D-glucarate(2-) [cytosol] + proton [cytosol]

175. D-glucuronate diffusion extracellular to periplasm
   D-glucuronate [extracellular space] <=> D-glucuronate [periplasm]

176. glucuronate transport in via proton symport, periplasmatic
   D-glucuronate [periplasm] + proton [periplasm] <=> D-glucuronate [cytosol] + proton [cytosol]

177. D-glucose diffusion extracellular to periplasm
   D-glucose [extracellular space] <=> D-glucose [periplasm]

178. D-glucose transport via ABC system, periplasmatic, EC 3.6.3.17
   ATP [cytosol] + D-glucose [periplasm] + Water [cytosol] => ADP [cytosol] + D-glucose [cytosol] + proton [cytosol] + hydrogenphosphate [cytosol]

179. D-glucose transport via PEP:Pyr PTS, periplasmatic
   D-glucose [periplasm] + Phosphoenolpyruvate [cytosol] => D-Glucose 6-phosphate [cytosol] + Pyruvate [cytosol]

180. L-glutamine diffusion extracellular to periplasm
   L-glutamine [extracellular space] <=> L-glutamine [periplasm]

181. L-glutamine transport via ABC system, periplasmatic, EC 3.6.3.21
   ATP [cytosol] + L-glutamine [periplasm] + Water [cytosol] => ADP [cytosol] + L-glutamine [cytosol] + proton [cytosol] + hydrogenphosphate [cytosol]

182. L-glutamate diffusion extracellular to periplasm
   L-glutamate [extracellular space] <=> L-glutamate [periplasm]

183. L-glutamate transport via ABC system, periplasmatic, EC 3.6.3.21
   ATP [cytosol] + L-glutamate [periplasm] + Water [cytosol] => ADP [cytosol] + L-glutamate [cytosol] + proton [cytosol] + hydrogenphosphate [cytosol]

184. L-glutamate transport via proton symport, reversible, periplasmatic
   L-glutamate [periplasm] + proton [periplasm] <=> L-glutamate [cytosol] + proton [cytosol]

185. Glycyl-L-asparagine diffusion extracellular to periplasm
   Glycyl-L-asparagine [extracellular space] <=> Glycyl-L-asparagine [periplasm]

186. Glycyl-L-asparagine transport via ABC system, periplasmatic
   ATP [cytosol] + Glycyl-L-asparagine [periplasm] + Water [cytosol] => ADP [cytosol] + Glycyl-L-asparagine [cytosol] + proton [cytosol] + hydrogenphosphate [cytosol]

187. Glycyl-L-aspartate diffusion extracellular to periplasm
   Glycyl-L-aspartate [extracellular space] <=> Glycyl-L-aspartate [periplasm]

188. Glycyl-L-aspartate transport via ABC system, periplasmatic
   ATP [cytosol] + Glycyl-L-aspartate [periplasm] + Water [cytosol] => ADP [cytosol] + Glycyl-L-aspartate [cytosol] + proton [cytosol] + hydrogenphosphate [cytosol]

189. glycine betaine diffusion extracellular to periplasm
   glycine betaine [extracellular space] <=> glycine betaine [periplasm]

190. Glycine betaine transport via ABC system, periplasmatic
   ATP [cytosol] + glycine betaine [periplasm] + Water [cytosol] => ADP [cytosol] + glycine betaine [cytosol] + proton [cytosol] + hydrogenphosphate [cytosol]

191. Glycerol 3-phosphate diffusion extracellular to periplasm
   Glycerol 3-phosphate [extracellular space] <=> Glycerol 3-phosphate [periplasm]

192. sn-Glycerol 3-phosphate transport via ABC system, periplasmatic, EC 3.6.3.20
   ATP [cytosol] + Glycerol 3-phosphate [periplasm] + Water [cytosol] => ADP [cytosol] + Glycerol 3-phosphate [cytosol] + proton [cytosol] + hydrogenphosphate [cytosol]

193. glycerol-3-phosphate transport in via proton symport irreversible, periplasmatic
   Glycerol 3-phosphate [periplasm] + proton [periplasm] => Glycerol 3-phosphate [cytosol] + proton [cytosol]

194. Gly-Cys diffusion extracellular to periplasm
   Gly-Cys [extracellular space] <=> Gly-Cys [periplasm]

195. Gly-Cys ABC transporter, periplasmatic
   ATP [cytosol] + Gly-Cys [periplasm] + Water [cytosol] => ADP [cytosol] + Gly-Cys [cytosol] + proton [cytosol] + hydrogenphosphate [cytosol]

196. Glycerol diffusion extracellular to periplasm
   Glycerol [extracellular space] <=> Glycerol [periplasm]

197. Glycerol Transport via Channel, periplasmatic
   Glycerol [cytosol] <=> Glycerol [periplasm]

198. Glycyl-L-glutamine diffusion extracellular to periplasm
   Glycyl-L-glutamine [extracellular space] <=> Glycyl-L-glutamine [periplasm]

199. Glycyl-L-glutamine transport via ABC system, periplasmatic
   ATP [cytosol] + Glycyl-L-glutamine [periplasm] + Water [cytosol] => ADP [cytosol] + Glycyl-L-glutamine [cytosol] + proton [cytosol] + hydrogenphosphate [cytosol]

200. Glycyl-L-glutamate diffusion extracellular to periplasm
   Glycyl-L-glutamate [extracellular space] <=> Glycyl-L-glutamate [periplasm]

201. Glycyl-L-glutamate transport via ABC system, periplasmatic
   ATP [cytosol] + Glycyl-L-glutamate [periplasm] + Water [cytosol] => ADP [cytosol] + Glycyl-L-glutamate [cytosol] + proton [cytosol] + hydrogenphosphate [cytosol]

202. Glycylleucine diffusion extracellular to periplasm
   Glycylleucine [extracellular space] <=> Glycylleucine [periplasm]

203. Transport of Glycylleucine by the Apical Pept1 Amino Acid Transporters, periplasmatic
   Glycylleucine [periplasm] + proton [periplasm] => Glycylleucine [cytosol] + proton [cytosol]

204. Glycyl-L-methionine diffusion extracellular to periplasm
   Glycyl-L-methionine [extracellular space] <=> Glycyl-L-methionine [periplasm]

205. Glycyl-L-methionine transport via ABC system, periplasmatic
   ATP [cytosol] + Glycyl-L-methionine [periplasm] + Water [cytosol] => ADP [cytosol] + Glycyl-L-methionine [cytosol] + proton [cytosol] + hydrogenphosphate [cytosol]